One subsystem of Arabidopsis_lyrata_SEED_model (dengxiao01/model_contorl), a genome-scale metabolic model of Arabidopsis lyrata: 14 reactions and 3 genes.
The model file names no subsystems; reactions are grouped by the subsystem or pathway that their identifiers have in BiGG, VMH, KEGG or MetaCyc, so a group may be only a fragment of its pathway.

1. Pyridoxine:NADP+ 4-oxidoreductase, EC 1.1.1.65
   NADP + Pyridoxol ⇌ NADPH + H+ + Pyridoxal  (cytosol_0)
   Genes: 495434

2. pyridoxal-5'-phosphate phosphohydrolase, EC 3.1.3.74
   H2O + Pyridoxal phosphate ⇌ Phosphate + Pyridoxal  (cytosol_0)
   Genes: unknown gene

3. ATP:pyridoxal 5'-phosphotransferase, EC 2.7.1.35
   ATP + Pyridoxal → ADP + Pyridoxal phosphate + H+  (cytosol_0)
   Genes: 493763

4. Pyridoxamine:pyruvate aminotransferase, EC 2.6.1.30
   Pyruvate + PM ⇌ L-Alanine + Pyridoxal  (cytosol_0)
   Genes: unknown gene

5. Pyridoxine:NADP+ 4-oxidoreductase, EC 1.1.1.65
   NADP + Pyridoxol ⇌ NADPH + H+ + Pyridoxal  (stroma_0)
   Genes: 495434

6. ATP:pyridoxal 5'-phosphotransferase, EC 2.7.1.35
   ATP + Pyridoxal → ADP + Pyridoxal phosphate + H+  (stroma_0)
   Genes: 493763

7. ATP pyridoxine 5 phosphotransferase, EC 2.7.1.-, 2.7.1.35
   ATP + Pyridoxol → ADP + H+ + Pyridoxine phosphate  (cytosol_0)
   Genes: 493763

8. Pyridoxine 5-phosphate:oxygen oxidoreductase (deaminating), EC 1.4.3.5
   O2 + Pyridoxine phosphate → Pyridoxal phosphate + H2O2  (cytosol_0)
   Genes: 495052

9. ATP pyridoxine 5 phosphotransferase d0, EC 2.7.1.-, 2.7.1.35
   ATP + Pyridoxol → ADP + H+ + Pyridoxine phosphate  (stroma_0)
   Genes: 493763

10. Pyridoxine 5-phosphate:oxygen oxidoreductase (deaminating), EC 1.4.3.5
   O2 + Pyridoxine phosphate → Pyridoxal phosphate + H2O2  (stroma_0)
   Genes: 495052

11. ATP:pyridoxal 5'-phosphotransferase, EC 2.7.1.35
   ATP + PM → ADP + H+ + Pyridoxamine phosphate  (cytosol_0)
   Genes: 493763

12. Pyridoxamine-5'-phosphate:oxygen oxidoreductase (deaminating), EC 1.4.3.5
   H2O + O2 + Pyridoxamine phosphate → NH3 + Pyridoxal phosphate + H2O2  (cytosol_0)
   Genes: 495052

13. ATP:pyridoxal 5'-phosphotransferase, EC 2.7.1.35
   ATP + PM → ADP + H+ + Pyridoxamine phosphate  (stroma_0)
   Genes: 493763

14. Pyridoxamine-5'-phosphate:oxygen oxidoreductase (deaminating), EC 1.4.3.5
   H2O + O2 + Pyridoxamine phosphate → NH3 + Pyridoxal phosphate + H2O2  (stroma_0)
   Genes: 495052

Genes: 493763, 495052, 495434

Subsystem: Vitamin B6 metabolism